E. coli iJR904 (bioasp/meneco-pp): Alternate Carbon Metabolism
Organism: an organism or community that the file does not name
149 reactions.
The model file names no subsystems; reactions are grouped by the subsystem or pathway that their identifiers have in BiGG, VMH, KEGG or MetaCyc, so a group may be only a fragment of its pathway.

reaction | equation | compartment | EC | gene rule | PMID
2DGLCNRx: 2-dehydro-D-gluconate reductase (NADH) | 2-Dehydro-D-gluconate + H+ + Nicotinamide adenine dinucleotide - reduced => D-Gluconate + Nicotinamide adenine dinucleotide | cytosol | - | - | -
5DGLCNR: 5-dehydro-D-gluconate reductase | 5-Dehydro-D-gluconate + H+ + Nicotinamide adenine dinucleotide phosphate - reduced <=> Nicotinamide adenine dinucleotide phosphate + D-Gluconate | cytosol | 1.1.1, 1.1.1.69 | - | -
GNK: Gluconokinase | ATP C10H12N5O13P3 + D-Gluconate => ADP C10H12N5O10P2 + H+ + 6-Phospho-D-gluconate | cytosol | 2.7.1.12 | - | -
2DGULRx: 2-dehydro-L-gulonate reductase (NADH) | 2-Dehydro-L-gulonate + H+ + Nicotinamide adenine dinucleotide - reduced => idon-L + Nicotinamide adenine dinucleotide | cytosol | - | - | -
IDOND: L-idonate 5-dehydrogenase | 5-Dehydro-D-gluconate + H+ + Nicotinamide adenine dinucleotide - reduced <=> idon-L + Nicotinamide adenine dinucleotide | cytosol | 1.1.1.264, 1.1.1.366 | - | -
2DGULRy: 2-dehydro-L-gulonate reductase (NADPH) | 2-Dehydro-L-gulonate + H+ + Nicotinamide adenine dinucleotide phosphate - reduced => Nicotinamide adenine dinucleotide phosphate + idon-L | cytosol | - | - | -
3HCINNMH: 3-hydroxycinnamate hydroxylase | 3-hydroxycinnamic acid + H+ + Nicotinamide adenine dinucleotide - reduced + O2 => 2,3-dihydroxicinnamic acid + H2O + Nicotinamide adenine dinucleotide | cytosol | 1.14.13.127 | - | -
DHCINDO: 2,3-dihydroxycinnamate 1,2-dioxygenase | 2,3-dihydroxicinnamic acid + O2 => H+ + 2-hydroxy-6-ketononatrienedioate | cytosol | 1.13.11.16 | - | -
HKNTDH: 2-hydroxy-6-ketononotrienedioate hydrolase | H2O + 2-hydroxy-6-ketononatrienedioate => H+ + 2-Oxopent-4-enoate + Fumarate | cytosol | 3.7.1.14 | - | -
OP4ENH: 2-oxopent-4-enoate hydratase | H2O + 2-Oxopent-4-enoate => 4-Hydroxy-2-oxopentanoate | cytosol | 4.2.1.80 | - | -
HOPNTAL: 4-hydroxy-2-oxopentanoate aldolase | 4-Hydroxy-2-oxopentanoate => Pyruvate + Acetaldehyde | cytosol | 4.1.2, 4.1.2.n4, 4.1.3.39 | - | -
ALDD2y: Aldehyde dehydrogenase (acetaldehyde, NADP) | Acetaldehyde + H2O + Nicotinamide adenine dinucleotide phosphate => Acetate + 2 H+ + Nicotinamide adenine dinucleotide phosphate - reduced | cytosol | 1.2.1.-, 1.2.1.4, 1.2.1.5 | - | -
DDPGALA: 2-dehydro-3-deoxy-6-phosphogalactonate aldolase | 2-Dehydro-3-deoxy-D-galactonate 6-phosphate <=> Pyruvate + Glyceraldehyde 3-phosphate | cytosol | 4.1.2.21, 4.1.2.55 | - | -
MCITL2: Methylisocitrate lyase | Methylisocitrate <=> Pyruvate + Succinate | cytosol | 4.1.3.30 | - | -
3HPPPNH: 3-(3-hydroxy-phenyl)propionate hydroxylase | 3-(3-hydroxy-phenyl)propionate + H+ + Nicotinamide adenine dinucleotide - reduced + O2 => H2O + Nicotinamide adenine dinucleotide + 3-(2,3-Dihydroxyphenyl)propanoate | cytosol | 1.14.13.127 | - | -
HPPPNDO: 2,3-dihydroxypheylpropionate 1,2-dioxygenase | 3-(2,3-Dihydroxyphenyl)propanoate + O2 => 2-Hydroxy-6-oxonona-2,4-diene-1,9-dioate + H+ | cytosol | 1.13.11.16 | - | -
HKNDDH: 2-hydroxy-6-ketonona-2,4-dienedioic acid hydrolase | H2O + 2-Hydroxy-6-oxonona-2,4-diene-1,9-dioate => Succinate + H+ + 2-Oxopent-4-enoate | cytosol | 3.7.1.14 | - | -
A5PISO: Arabinose-5-phosphate isomerase | ru5p-D <=> D-Arabinose 5-phosphate | cytosol | 5.3.1.13 | - | -
AAMYL: Alpha-amylase | 1,4-alpha-D-glucan => Maltohexaose | cytosol | - | - | -
MLTP3: Maltodextrin phosphorylase (maltoheptaose) | Maltoheptaose + Phosphate <=> Maltohexaose + D-Glucose 1-phosphate | cytosol | 2.4.1.1 | - | -
PGMT: Phosphoglucomutase | D-Glucose 1-phosphate <=> D-Glucose 6-phosphate | cytosol | 5.4.2.2, 5.4.2.5, 5.4.2.8 | - | -
FRULYSDG: Fructoselysine phosphate deglycase | Fructoselysine Phosphate + H2O <=> D-Glucose 6-phosphate + lys-L | cytosol | - | - | -
UGLT: UDPglucose--hexose-1-phosphate uridylyltransferase | Alpha-D-Galactose 1-phosphate + UDPglucose <=> D-Glucose 1-phosphate + UDPgalactose | cytosol | 2.7.7.12 | - | -
UDPG4E: UDPglucose 4-epimerase | UDPglucose <=> UDPgalactose | cytosol | 5.1.3.2 | - | -
ACACCT: Acetyl-CoA:acetoacetyl-CoA transferase | Acetoacetate + Acetyl-CoA => Acetate + Acetoacetyl-CoA | cytosol | 2.8.3.8, 2.8.3.9 | - | -
ACM6PH: N-acetylmuramate 6-phosphate hydrolase | N-acetylmuramate 6-phosphate + H2O => lac-D + N-Acetyl-D-glucosamine 6-phosphate | cytosol | 4.2.1.126 | - | -
AGDC: N-acetylglucosamine-6-phosphate deacetylase | N-Acetyl-D-glucosamine 6-phosphate + H2O => Acetate + D-Glucosamine 6-phosphate | cytosol | 3.5.1.25 | - | -
G6PDA: Glucosamine-6-phosphate deaminase | D-Glucosamine 6-phosphate + H2O => Ammonium + D-Fructose 6-phosphate | cytosol | 3.5.99.6 | - | -
ALLULPE: Allulose 6-phosphate epimerase | Allulose 6-phosphate <=> D-Fructose 6-phosphate | cytosol | 5.1.3, 5.1.3.- | - | -
F6PP: D-fructose 6-phosphate phosphatase | D-Fructose 6-phosphate + H2O => Phosphate + D-Fructose | cytosol | - | - | -
HEX7: Hexokinase (D-fructose:ATP) | ATP C10H12N5O13P3 + D-Fructose => ADP C10H12N5O10P2 + H+ + D-Fructose 6-phosphate | cytosol | 2.7.1.1, 2.7.1.4 | - | -
M1PD: Mannitol-1-phosphate 5-dehydrogenase | D-Mannitol 1-phosphate + Nicotinamide adenine dinucleotide <=> H+ + D-Fructose 6-phosphate + Nicotinamide adenine dinucleotide - reduced | cytosol | 1.1.1.17 | - | -
MAN6PI: Mannose-6-phosphate isomerase | D-Mannose 6-phosphate <=> D-Fructose 6-phosphate | cytosol | 5.3.1.8 | - | -
SBTPD: Sorbitol-6-phosphate dehydrogenase | Nicotinamide adenine dinucleotide + D-Sorbitol 6-phosphate <=> H+ + D-Fructose 6-phosphate + Nicotinamide adenine dinucleotide - reduced | cytosol | 1.1.1.140 | - | -
XYLI2: Xylose isomerase | glc-D <=> D-Fructose | cytosol | 5.3.1.5 | - | -
AMANAPEr: N-acetylmannosamine 6-phosphate epimerase | N-Acetyl-D-mannosamine 6-phosphate <=> N-Acetyl-D-glucosamine 6-phosphate | cytosol | 5.1.3.9 | - | -
ACNML: N-Acetylneuraminate lyase | N-Acetylneuraminate => Pyruvate + N-Acetyl-D-mannosamine | cytosol | 4.1.3.3 | - | -
AMANK: N-acetyl-D-mannosamine kinase | N-Acetyl-D-mannosamine + ATP C10H12N5O13P3 => ADP C10H12N5O10P2 + H+ + N-Acetyl-D-mannosamine 6-phosphate | cytosol | 2.7.1.60 | - | -
ALCD19: Alcohol dehydrogenase (glycerol) | D-Glyceraldehyde + H+ + Nicotinamide adenine dinucleotide - reduced <=> Nicotinamide adenine dinucleotide + Glycerol | cytosol | 1.1.1.21, 1.1.1.72 | - | -
GLYCDx: Glycerol dehydrogenase | Glycerol + Nicotinamide adenine dinucleotide => H+ + Dihydroxyacetone + Nicotinamide adenine dinucleotide - reduced | cytosol | 1.1.1.6 | - | -
DHAPT: Dihydroxyacetone phosphotransferase | Dihydroxyacetone + Phosphoenolpyruvate => Pyruvate + Dihydroxyacetone phosphate | cytosol | 2.7.1.121 | - | -
FCLPA: L-fuculose 1-phosphate aldolase | L-Fuculose 1-phosphate <=> lald-L + Dihydroxyacetone phosphate | cytosol | 4.1.2.17 | - | -
G3PD2: Glycerol-3-phosphate dehydrogenase (NADP) | Glycerol 3-phosphate + Nicotinamide adenine dinucleotide phosphate <=> H+ + Nicotinamide adenine dinucleotide phosphate - reduced + Dihydroxyacetone phosphate | cytosol | 1.1.1.94 | - | -
RMPA: Rhamnulose-1-phosphate aldolase | L-Rhamnulose 1-phosphate <=> lald-L + Dihydroxyacetone phosphate | cytosol | 4.1.2.19 | - | -
LCADi: Lactaldehyde dehydrogenase | H2O + lald-L + Nicotinamide adenine dinucleotide => 2 H+ + lac-L + Nicotinamide adenine dinucleotide - reduced | cytosol | 1.2.1.22 | - | -
LCARS: Lacaldehyde reductase (S-propane-1,2-diol forming) | H+ + lald-L + Nicotinamide adenine dinucleotide - reduced <=> (S)-Propane-1,2-diol + Nicotinamide adenine dinucleotide | cytosol | 1.1.1.77 | - | -
ALDD3y: Aldehyde dehydrogenase (propanal, NADP) | H2O + Nicotinamide adenine dinucleotide phosphate + Propanal => 2 H+ + Nicotinamide adenine dinucleotide phosphate - reduced + Propionate (n-C3:0) | cytosol | - | - | -
ACCOAL: Acetate-CoA ligase (ADP-forming) | ATP C10H12N5O13P3 + Coenzyme A + Propionate (n-C3:0) => ADP C10H12N5O10P2 + Propanoyl-CoA + Phosphate | cytosol | 6.2.1.13 | - | -
MCITS: 2-methylcitrate synthase | H2O + Oxaloacetate + Propanoyl-CoA => H+ + 2-Methylcitrate + Coenzyme A | cytosol | 2.3.3.5 | - | -
MCITD: 2-methylcitrate dehydratase | 2-Methylcitrate => H2O + Cis-2-Methylaconitate | cytosol | 4.2.1.79 | - | -
PTA2: Phosphate acetyltransferase | Phosphate + Propanoyl-CoA => Propanoyl phosphate + Coenzyme A | cytosol | 2.3.1.222, 2.3.1.8 | - | -
PPAKr: Propionate kinase | ADP C10H12N5O10P2 + Propanoyl phosphate <=> ATP C10H12N5O13P3 + Propionate (n-C3:0) | cytosol | 2.7.2.15 | - | -
ALDD4: Aldehyde dehydrogenase (butanal, NAD) | Butanal C4H8O + H2O + Nicotinamide adenine dinucleotide => Butyrate (n-C4:0) + 2 H+ + Nicotinamide adenine dinucleotide - reduced | cytosol | - | - | -
BUTCT: Acetyl-CoA:butyrate-CoA transferase | Acetyl-CoA + Butyrate (n-C4:0) => Acetate + Butanoyl-CoA | cytosol | 2.8.3.8 | - | -
ALLK: Allose kinase | all-D + ATP C10H12N5O13P3 => ADP C10H12N5O10P2 + H+ + D-Allose 6-phosphate | cytosol | 2.7.1.55 | - | -
ALLPI: Allose 6-phosphate isomerase | D-Allose 6-phosphate <=> Allulose 6-phosphate | cytosol | 5.3.1.6 | - | -
ALLTAMH: Allantoate amidohydrolase | Allantoate + 2 H2O + 2 H+ => (-)-Ureidoglycolate + CO2 + 2 Ammonium | cytosol | 3.5.3.9 | - | -
URDGLYCD: Ureidoglycolate dehydrogenase | Nicotinamide adenine dinucleotide + (-)-Ureidoglycolate => H+ + Oxalureate + Nicotinamide adenine dinucleotide - reduced | cytosol | 1.1.1.154, 1.1.1.350 | - | -
ALTRH: Altronate hydrolase | D-Altronate => 2-Dehydro-3-deoxy-D-gluconate + H2O | cytosol | 4.2.1.7 | - | -
DDGLK: 2-dehydro-3-deoxygluconokinase | 2-Dehydro-3-deoxy-D-gluconate + ATP C10H12N5O13P3 => ADP C10H12N5O10P2 + 2-Dehydro-3-deoxy-D-gluconate 6-phosphate + H+ | cytosol | 2.7.1.178, 2.7.1.45 | - | -
ARAI: L-arabinose isomerase | arab-L <=> rbl-L | cytosol | 5.3.1.4, 5.3.1.5 | - | -
RBK_L1: L-ribulokinase (L-ribulose) | ATP C10H12N5O13P3 + rbl-L => ADP C10H12N5O10P2 + H+ + ru5p-L | cytosol | 2.7.1.16 | - | -
RBP4E: L-ribulose-phosphate 4-epimerase | ru5p-L <=> xu5p-D | cytosol | 5.1.3.4 | - | -
ASCBPL: L-ascorbate 6-phosphate lactonase | L-ascorbate-6-phosphate + H2O => H+ + 3-keto-L-gulonate-6-phosphate | cytosol | 3.1.1, 3.1.1.- | - | -
KG6PDC: 3-keto-L-gulonate 6-phosphate decarboxylase | 3-keto-L-gulonate-6-phosphate + H+ => CO2 + xu5p-L | cytosol | 4.1.1.85 | - | -
X5PL3E: L-xylulose 5-phosphate 3-epimerase | xu5p-L => ru5p-L | cytosol | 5.-.-.-, 5.1.3.22 | - | -
CINNDO: Cinnamate dioxygenase | Trans-Cinnamate + H+ + Nicotinamide adenine dinucleotide - reduced + O2 => Nicotinamide adenine dinucleotide + Cis-3-(3-carboxyethenyl)-3,5-cyclohexadiene-1,2-diol | cytosol | 1.14.12.19 | - | -
DHCIND: 2,3-dihydroxycinnamate dehydrogenase | Cis-3-(3-carboxyethenyl)-3,5-cyclohexadiene-1,2-diol + Nicotinamide adenine dinucleotide => H+ + 2,3-dihydroxicinnamic acid + Nicotinamide adenine dinucleotide - reduced | cytosol | 1.3.1.87 | - | -
CYTDH: Cytidine hydrolase | Cytidine + H2O => Cytosine + rib-D | cytosol | 3.2.2.3, 3.2.2.8 | - | -
RBK: Ribokinase | ATP C10H12N5O13P3 + rib-D => ADP C10H12N5O10P2 + H+ + Alpha-D-Ribose 5-phosphate | cytosol | 2.7.1.15 | - | -
PPM: Phosphopentomutase | Alpha-D-Ribose 1-phosphate <=> Alpha-D-Ribose 5-phosphate | cytosol | 5.4.2, 5.4.2.2, 5.4.2.7 | - | -
R5PP: Ribose 5-phosphate phosphatase | H2O + Alpha-D-Ribose 5-phosphate => rib-D + Phosphate | cytosol | - | - | -
DAPAL: 2,3-diaminopropionate amonnia lyase | 2,3-diaminopropionate + H2O => Pyruvate + 2 Ammonium | cytosol | 4.3.1.15 | - | -
DKGLCNR2y: 2,5-diketo-D-gluconate reductase (NADPH) | 2,5-diketo-D-gluconate + H+ + Nicotinamide adenine dinucleotide phosphate - reduced => 5-Dehydro-D-gluconate + Nicotinamide adenine dinucleotide phosphate | cytosol | 1.1.1, 1.1.1.215 | - | -
IDOND2: L-indonate 5-dehydrogenase (NADP) | 5-Dehydro-D-gluconate + H+ + Nicotinamide adenine dinucleotide phosphate - reduced => Nicotinamide adenine dinucleotide phosphate + idon-L | cytosol | 1.1.1.264 | - | -
DOGULNR: 2,3 dioxo-L-gulonate reductase | 2,3-Dioxo-L-gulonate + H+ + Nicotinamide adenine dinucleotide - reduced => 3-Dehydro-L-gulonate + Nicotinamide adenine dinucleotide | cytosol | 1.1.1.130 | - | -
FCI: L-fucose isomerase | fuc-L <=> fcl-L | cytosol | 5.3.1.3 | - | -
FCLK: L-fuculokinase | ATP C10H12N5O13P3 + fcl-L => ADP C10H12N5O10P2 + H+ + L-Fuculose 1-phosphate | cytosol | 2.7.1.51 | - | -
FFSD: Beta-fructofuranosidase | H2O + Sucrose 6-phosphate => D-Glucose 6-phosphate + D-Fructose | cytosol | 3.2.1.26 | - | -
FRUK: Fructose-1-phosphate kinase | ATP C10H12N5O13P3 + D-Fructose 1-phosphate => ADP C10H12N5O10P2 + H+ + D-Fructose 1,6-bisphosphate | cytosol | 2.7.1.56 | - | -
FRULYSE: Fructoselysine 3-epimerase | Psicoselysine <=> Fructoselysine | cytosol | - | - | -
FRULYSK: Fructoselysine Kinase | ATP C10H12N5O13P3 + Fructoselysine => ADP C10H12N5O10P2 + H+ + Fructoselysine Phosphate | cytosol | - | - | -
G2PPpp: Glycerol 2-phosphate phosphatase (periplasmic) | Glycerol 2-phosphate + H2O => Phosphate + Glycerol | periplasm | 3.1.3.19 | - | -
G3PT: Glycerol-3-phosphatase | Glycerol 3-phosphate + H2O => Phosphate + Glycerol | cytosol | 3.1.3.2, 3.1.3.21 | - | -
GALCTLO: L-galactonate oxidoreductase | galctn-L + Nicotinamide adenine dinucleotide => H+ + D-Tagaturonate + Nicotinamide adenine dinucleotide - reduced | cytosol | 1.1.1. | - | -
GUI2: Glucuronate isomerase (D-galacturonate) | D-Galacturonate <=> D-Tagaturonate | cytosol | 5.3.1.12 | - | -
TAGURr: Tagaturonate reductase | D-Altronate + Nicotinamide adenine dinucleotide <=> H+ + D-Tagaturonate + Nicotinamide adenine dinucleotide - reduced | cytosol | 1.1.1.58 | - | -
GALCTND: Galactonate dehydratase | galctn-D => 2-Dehydro-3-deoxy-D-galactonate + H2O | cytosol | 4.2.1.140, 4.2.1.6 | - | -
DDGALK: 2-dehydro-3-deoxygalactonokinase | 2-Dehydro-3-deoxy-D-galactonate + ATP C10H12N5O13P3 => ADP C10H12N5O10P2 + H+ + 2-Dehydro-3-deoxy-D-galactonate 6-phosphate | cytosol | 2.7.1.178, 2.7.1.58 | - | -
GGGABAH: Gamma-glutamyl-gamma-aminobutyric acid hydrolase | Gamma-glutamyl-gamma aminobutyric acid + H2O => glu-L + 4-Aminobutanoate | cytosol | 3.5.1.94 | - | -
GGPTRCO: Gamma glutamyl putrescine oxidase | Gamma-glutamyl-putrescine + H2O + O2 => Hydrogen peroxide + Ammonium + Gamma-glutamyl-gamma-butyraldehyde | cytosol | - | - | -
GLCRD: Glucarate dehydratase | D-Glucarate => H2O + 5-Dehydro-4-deoxy-D-glucarate | cytosol | 4.2.1.40 | - | -
GLTPD: Galactitol-1-phosphate dehydrogenase | Galactitol 1-phosphate + Nicotinamide adenine dinucleotide <=> H+ + tag6p-D + Nicotinamide adenine dinucleotide - reduced | cytosol | 1.1.1.251, 1.1.1. | - | -
PFK_2: Phosphofructokinase | ATP C10H12N5O13P3 + tag6p-D => tagdp-D + ADP C10H12N5O10P2 + H+ | cytosol | 2.7.1.11, 2.7.1.144, 2.7.1.56 | - | -
GUI1: Glucuronate isomerase (D-glucuronate) | D-Glucuronate <=> D-Fructuronate | cytosol | 5.3.1.12 | - | -
MANAO: Mannonate oxidoreductase | D-Mannonate + Nicotinamide adenine dinucleotide <=> H+ + D-Fructuronate + Nicotinamide adenine dinucleotide - reduced | cytosol | 1.1.1.57 | - | -
HPYRI: Hydroxypyruvate isomerase | Hydroxypyruvate <=> 2-Hydroxy-3-oxopropanoate | cytosol | 5.3.1.22 | - | -
TRSARr: Tartronate semialdehyde reductase | 2-Hydroxy-3-oxopropanoate + H+ + Nicotinamide adenine dinucleotide - reduced <=> Nicotinamide adenine dinucleotide + (R)-Glycerate | cytosol | 1.1.1, 1.1.1.60 | - | -
HPYRRx: Hydroxypyruvate reductase (NADH) | H+ + Hydroxypyruvate + Nicotinamide adenine dinucleotide - reduced => Nicotinamide adenine dinucleotide + (R)-Glycerate | cytosol | 1.1.1.26, 1.1.1.29, 1.1.1.81 | - | -
HPYRRy: Hydroxypyruvate reductase (NADPH) | H+ + Hydroxypyruvate + Nicotinamide adenine dinucleotide phosphate - reduced => Nicotinamide adenine dinucleotide phosphate + (R)-Glycerate | cytosol | 1.1.1, 1.1.1.79, 1.1.1.81 | - | -
HXCT: Acetyl-CoA:hexanoate-CoA transferase | Acetyl-CoA + Hexanoate (n-C6:0) => Acetate + Hexanoyl-CoA (n-C6:0CoA) | cytosol | 2.8.3.8 | - | -
LACZ: B-galactosidase | H2O + Lactose C12H22O11 => D-Galactose + glc-D | cytosol | 3.2.1.108, 3.2.1.23 | - | -
GALKr: Galactokinase | ATP C10H12N5O13P3 + D-Galactose <=> ADP C10H12N5O10P2 + H+ + Alpha-D-Galactose 1-phosphate | cytosol | 2.7.1.6 | - | -
LYXI: Lyxose isomerase | lyx-L => xylu-L | cytosol | 5.3.1.- | - | -
MALDDH: Malate decarboxylating oxidoreductase (decarboxylating) | mal-D + Nicotinamide adenine dinucleotide => Pyruvate + CO2 + Nicotinamide adenine dinucleotide - reduced | cytosol | 1.1.1.83 | - | -
MANPGH: 2-O-alpha-mannosyl-6-phosphate-D-glycerate hydrolase | H2O + 2(alpha-D-Mannosyl-6-phosphate)-D-glycerate => D-Mannose 6-phosphate + (R)-Glycerate | cytosol | 3.2.1.170 | - | -
MN6PP: Mannose 6-phosphate phosphatase | H2O + D-Mannose 6-phosphate => Phosphate + D-Mannose | cytosol | - | - | -
HEX4: Hexokinase (D-mannose:ATP) | ATP C10H12N5O13P3 + D-Mannose => ADP C10H12N5O10P2 + H+ + D-Mannose 6-phosphate | cytosol | 2.7.1.1, 2.7.1.7 | - | -
PMANM: Phosphomannomutase | D-Mannose 1-phosphate <=> D-Mannose 6-phosphate | cytosol | 5.4.2.8 | - | -
MLTG5: Maltodextrin glucosidase (maltoheptaose) | H2O + Maltoheptaose => Maltohexaose + glc-D | cytosol | 3.2.1.20 | - | -
MMM2: Methylmalonyl-CoA mutase | Succinyl-CoA => (R)-Methylmalonyl-CoA | cytosol | 5.4.99.2 | - | -
MME: Methylmalonyl-CoA epimerase | (R)-Methylmalonyl-CoA <=> (S)-Methylmalonyl-CoA | cytosol | 5.1.99.1 | - | -
MMCD: Methylmalonyl-CoA decarboxylase | H+ + (S)-Methylmalonyl-CoA => CO2 + Propanoyl-CoA | cytosol | 4.1.1.41, 4.1.1.9 | - | -
MNNH: D-mannonate hydrolyase | D-Mannonate => 2-Dehydro-3-deoxy-D-gluconate + H2O | cytosol | 4.2.1.8 | - | -
PACCOAL: Phenylacetate-CoA ligase | ATP C10H12N5O13P3 + Coenzyme A + Phenylacetic acid => Diphosphate + AMP C10H12N5O7P + Phenylacetyl-CoA | cytosol | 6.2.1.30 | - | -
PGLYCP: Phosphoglycolate phosphatase | 2-Phosphoglycolate + H2O => Phosphate + Glycolate C2H3O3 | cytosol | 3.1.3.18 | - | -
GLYCTO2: Glycolate oxidase | Glycolate C2H3O3 + Ubiquinone-8 => Glyoxylate + Ubiquinol-8 | cytosol | - | - | -
GLYCTO3: Glycolate oxidase | Glycolate C2H3O3 + Menaquinone 8 => Menaquinol 8 + Glyoxylate | cytosol | - | - | -
GLYCTO4: Glycolate oxidase | 2-Demethylmenaquinone 8 + Glycolate C2H3O3 => 2-Demethylmenaquinol 8 + Glyoxylate | cytosol | - | - | -
PPM2: Phosphopentomutase 2 (deoxyribose) | 2-Deoxy-D-ribose 1-phosphate <=> 2-Deoxy-D-ribose 5-phosphate | cytosol | 5.4.2.7 | - | -
DRPA: Deoxyribose-phosphate aldolase | 2-Deoxy-D-ribose 5-phosphate => Acetaldehyde + Glyceraldehyde 3-phosphate | cytosol | 4.1.2.4 | - | -
PPPNDO: Phenylpropanoate Dioxygenase | H+ + Nicotinamide adenine dinucleotide - reduced + O2 + Phenylpropanoate => Cis-3-(3-carboxyethyl)-3,5-cyclohexadiene-1,2-diol + Nicotinamide adenine dinucleotide | cytosol | 1.14.12.19 | - | -
DHPPD: 2,3-dihydroxyphenylpropionate dehydrogenase | Cis-3-(3-carboxyethyl)-3,5-cyclohexadiene-1,2-diol + Nicotinamide adenine dinucleotide => H+ + 3-(2,3-Dihydroxyphenyl)propanoate + Nicotinamide adenine dinucleotide - reduced | cytosol | 1.3.1.87 | - | -
R1PK: Ribose 1-phosphokinase | ATP C10H12N5O13P3 + Alpha-D-Ribose 1-phosphate => ADP C10H12N5O10P2 + H+ + D-Ribose 1,5-bisphosphate | cytosol | - | - | -
R5PPpp: Ribose 5-phosphate phosphatase | H2O + Alpha-D-Ribose 5-phosphate => Phosphate + rib-D | periplasm | - | - | -
RMI: L-rhamnose isomerase | L-Rhamnose <=> L-Rhamnulose | cytosol | 5.3.1.14 | - | -
RMK: Rhamnulokinase | ATP C10H12N5O13P3 + L-Rhamnulose => ADP C10H12N5O10P2 + H+ + L-Rhamnulose 1-phosphate | cytosol | 2.7.1.5 | - | -
TARTD: L(+)-tartrate dehydratase | tartr-L => H2O + Oxaloacetate | cytosol | 4.2.1.32 | - | -
TRE6PH: Trehalose-6-phosphate hydrolase | H2O + Alpha,alpha'-Trehalose 6-phosphate => D-Glucose 6-phosphate + glc-D | cytosol | 3.2.1.122, 3.2.1.93 | - | -
TRE6PP: Trehalose-phosphatase | H2O + Alpha,alpha'-Trehalose 6-phosphate => Phosphate + Trehalose | cytosol | 3.1.3.12 | - | -
TREH: Alpha,alpha-trehalase | H2O + Trehalose => 2 glc-D | cytosol | 3.2.1.28 | - | -
TREHpp: Alpha,alpha-trehalase (periplasm) | H2O + Trehalose => 2 glc-D | periplasm | 3.2.1.28 | - | -
UACGALPpp: UDP-N-acetyl-D-galactosamine pyrophosphohydrolase (periplasm) | H2O + UDP-N-acetyl-D-galactosamine => UMP C9H11N2O9P + N-Acetyl-D-galactosamine 1-phosphate + 2 H+ | periplasm | 3.6.1.45 | - | -
ACGAL1PPpp: N-acetyl-D-galactosamine 1-phosphatase (periplasm) | N-Acetyl-D-galactosamine 1-phosphate + H2O => N-Acetyl-D-galactosamine + Phosphate | periplasm | 3.1.3.10 | - | -
UACGAMPpp: UDP-N-acetyl-D-glucosamine pyrophosphohydrolase (periplasm) | H2O + UDP-N-acetyl-D-glucosamine => UMP C9H11N2O9P + N-Acetyl-D-glucosamine 1-phosphate + 2 H+ | periplasm | 3.6.1.45 | - | -
UDPGALPpp: UDPgalactose pyrophosphohydrolase | H2O + UDPgalactose => UMP C9H11N2O9P + Alpha-D-Galactose 1-phosphate + 2 H+ | periplasm | 3.6.1.45 | - | -
GAL1PPpp: D-galactose 1-phosphatase | Alpha-D-Galactose 1-phosphate + H2O => Phosphate + D-Galactose | periplasm | 3.1.3.94 | - | -
UDPGPpp: UDPglucose pyrophosphohydrolase | H2O + UDPglucose => UMP C9H11N2O9P + D-Glucose 1-phosphate + 2 H+ | periplasm | 3.6.1.45, 3.6.1.8, 3.6.1.9 | - | -
UGLCURPpp: UDP-D-glucuronate pyrophosphohydrolase (periplasm) | H2O + UDP-D-glucuronate => UMP C9H11N2O9P + D-Glucuronate 1-phosphate + 2 H+ | periplasm | - | - | -
GUR1PPpp: Glucuronate 1-phosphate phosphatase (periplasm) | D-Glucuronate 1-phosphate + H2O => D-Glucuronate + Phosphate | periplasm | - | - | -
URIH: Uridine hydrolase | H2O + Uridine => rib-D + Uracil | cytosol | 3.2.2.3 | - | -
XYLK: Xylulokinase | ATP C10H12N5O13P3 + xylu-D => ADP C10H12N5O10P2 + H+ + xu5p-D | cytosol | 2.7.1.17 | - | -
AMALT1: Amylomaltase (maltotriose) | Maltose C12H22O11 + Maltotriose C18H32O16 => Maltotetraose + glc-D | cytosol | 2.4.1.25 | - | -
AMALT2: Amylomaltase (maltotetraose) | Maltose C12H22O11 + Maltotetraose => glc-D + Maltopentaose | cytosol | 2.4.1.25 | - | -
AMALT3: Amylomaltase (maltopentaose) | Maltose C12H22O11 + Maltopentaose => Maltohexaose + glc-D | cytosol | 2.4.1.25 | - | -
MLTG3: Maltodextrin glucosidase (maltopentaose) | H2O + Maltopentaose => Maltotetraose + glc-D | cytosol | 3.2.1.20, 3.2.1.74 | - | -
MLTG2: Maltodextrin glucosidase (maltotetraose) | H2O + Maltotetraose => Maltotriose C18H32O16 + glc-D | cytosol | - | - | -
MLTG1: Maltodextrin glucosidase (maltotriose) | H2O + Maltotriose C18H32O16 => glc-D + Maltose C12H22O11 | cytosol | 3.2.1.20 | - | -
MALTATr: Maltose O-acetyltransferase | Acetyl-CoA + Maltose C12H22O11 <=> Acetyl-maltose + Coenzyme A | cytosol | 2.3.1.79 | - | -